One subsystem of AGORA2 Lactobacillus rhamnosus ATCC 21052, a genome-scale metabolic model of Lactobacillus rhamnosus ATCC 21052, version 2.01: 3 reactions and 4 genes.
Reactions are grouped by the subsystem they have in other AGORA2 strains.

reaction | equation | compartment | EC | gene rule | PMID
7alpha,12alpha-dihydroxy-3-oxochol-4-enoate hydro-lyase | 7alpha,12alpha-Dihydroxy-3-oxochol-4-enoate <=> H2O + 12alpha-Hydroxy-3-oxochola-4,6-dienoate | cytoplasm | - | WP_005711903.1 | -
Glycodeoxycholate hydrolysis by bile salt hydrolase (EC 3.5.1.24) | Glycodeoxycholic Acid + H2O => deoxycholic acid + Glycine + H+ | extracellular | - | HMPREF0541_RS10535 or EL173_RS08010 [WP_005689542.1] or WP_005712994.1 | -
Taurodeoxycholate hydrolysis by bile salt hydrolase (EC 3.5.1.24) | H2O + Taurodeoxycholic acid => deoxycholic acid + Taurine | extracellular | - | WP_005712994.1 or EL173_RS08010 [WP_005689542.1] or HMPREF0541_RS10535 | -

Subsystem: Bile acid metabolism